# Viral life cycle - HIV-1 - Prochlorococcus marinus MIT 9312
KEGG pathway pmi03250
Organism: Prochlorococcus marinus MIT 9312 (Prokaryotes > Bacteria > Cyanobacteriota > Prochlorococcus)
Projected from a reference pathway through KEGG orthologs, so not all of it need apply to this organism.
Class: Genetic Information Processing > Information processing in viruses

Genes
PMT9312_1254: cyclophilin-type peptidyl-prolyl cis-trans isomerase [K03768; EC 5.2.1.8]
